# Nitrogen metabolism - Rickettsia typhi TH1527
KEGG pathway rtt00910
Organism: Rickettsia typhi TH1527 (Prokaryotes > Bacteria > Alphaproteobacteria > Rickettsia)
Derived from the reference map by orthology, which does not show that the pathway is active here.
Class: Metabolism > Energy metabolism

Reactions:
Ammonia => L-Glutamine. ATP + L-Glutamate + Ammonia <=> ADP + Orthophosphate + L-Glutamine (R00253, EC 6.3.1.2). Catalysed by glutamine synthetase: RTTH1527_02350.
L-Glutamate <=> Ammonia. L-Glutamate + NAD+ + H2O <=> 2-Oxoglutarate + Ammonia + NADH + H+ (R00243, EC 1.4.1.2). Catalysed by glutamate dehydrogenase: RTTH1527_03580.
